Glycerophospholipid metabolism in Staphylococcus aureus subsp aureus CIG290 (part 2 of 2)
Subsystem of AGORA2 Staphylococcus aureus subsp aureus CIG290, a genome-scale metabolic model of Staphylococcus aureus subsp aureus CIG290, version 2.01. It holds 161 reactions and 23 genes.

- CDP-1,2-diisotetradecanoylglycerol (12-methyl-tridecanoyl, iso-C14) + Glycerol 3-phosphate => CMP + H+ + Phosphatidylglycerophosphate (12-methyltridecanoyl, iso-C14) in the cytosol. isotetradecanoyl-CDPdiacylglycerolsn-glycerol-3-phosphate 3-phosphatidyltransferase (EC 2.7.8.5), encoded by DH59_RS13070.
- Glycerol 3-phosphate + H+ + fa3coa,Iso-C15:0 CoA Isopentadecanoyl-CoA => 1-isopentadecanoyl-sn-glycerol 3-phosphate (13-methyl-tetradecanoyl, iso-C15) + CoA in the cytosol. isopentadecanoyl-glycerol-3-phosphate O-acyltransferase (EC 2.3.1.15), encoded by DH59_RS13625 and DH59_RS12805.
- 1-isopentadecanoyl-sn-glycerol 3-phosphate (13-methyl-tetradecanoyl, iso-C15) + fa3coa,Iso-C15:0 CoA Isopentadecanoyl-CoA => CoA + H+ + 1,2-diisopentadecanoyl-sn-glycerol 3-phosphate (13-methyl-tetradecanoyl, iso-C15) in the cytosol. isopentadecanoyl-1-acylglycerol-3-phosphate O-acyltransferase (EC 2.3.1.51), encoded by DH59_RS15600.
- CTP + H+ + 1,2-diisopentadecanoyl-sn-glycerol 3-phosphate (13-methyl-tetradecanoyl, iso-C15) => CDP-1,2-diisopentadecanoylglycerol (13-methyl-tetradecanoyl, iso-C15) + Diphosphate in the cytosol. isopentadecanoyl-phosphatidate cytidylyltransferase (EC 2.7.7.41), encoded by DH59_RS12960.
- CDP-1,2-diisopentadecanoylglycerol (13-methyl-tetradecanoyl, iso-C15) + Glycerol 3-phosphate => CMP + H+ + Phosphatidylglycerophosphate (13-methyltetradecanoyl, iso-C15) in the cytosol. isopentadecanoyl-CDPdiacylglycerolsn-glycerol-3-phosphate 3-phosphatidyltransferase (EC 2.7.8.5), encoded by DH59_RS13070.
- Glycerol 3-phosphate + H+ + fa6coa,Iso-C16:0 CoA Isohexadecanoyl-CoA => 1-isohexadecanoyl-sn-glycerol 3-phosphate (14-methyl-pentadecanoyl, iso-C16) + CoA in the cytosol. isohexadecanoyl-glycerol-3-phosphate O-acyltransferase (EC 2.3.1.15), encoded by DH59_RS12805 and DH59_RS13625.
- 1-isohexadecanoyl-sn-glycerol 3-phosphate (14-methyl-pentadecanoyl, iso-C16) + fa6coa,Iso-C16:0 CoA Isohexadecanoyl-CoA => CoA + H+ + 1,2-diisohexadecanoyl-sn-glycerol 3-phosphate (14-methyl-pentadecanoyl, iso-C16) in the cytosol. isohexadecanoyl-1-acylglycerol-3-phosphate O-acyltransferase (EC 2.3.1.51), encoded by DH59_RS15600.
- CTP + H+ + 1,2-diisohexadecanoyl-sn-glycerol 3-phosphate (14-methyl-pentadecanoyl, iso-C16) => CDP-1,2-diisohexadecanoylglycerol (14-methyl-pentadecanoyl, iso-C16) + Diphosphate in the cytosol. isohexadecanoyl-phosphatidate cytidylyltransferase (EC 2.7.7.41), encoded by DH59_RS12960.
- CDP-1,2-diisohexadecanoylglycerol (14-methyl-pentadecanoyl, iso-C16) + Glycerol 3-phosphate => CMP + H+ + Phosphatidylglycerophosphate (14-methylpentadecanoyl, iso-C16) in the cytosol. isohexadecanoyl-CDPdiacylglycerolsn-glycerol-3-phosphate 3-phosphatidyltransferase (EC 2.7.8.5), encoded by DH59_RS13070.
- Glycerol 3-phosphate + fa11coa, Iso-C17:0 CoA Isoheptadecanoyl-CoA => 1-isoheptadecanoyl-sn-glycerol 3-phosphate (15-methyl-hexadecanoyl, iso-C17) + CoA in the cytosol. isoheptadecanoyl-glycerol-3-phosphate O-acyltransferase (EC 2.3.1.15), encoded by DH59_RS12805 and DH59_RS13625.
- 1-isoheptadecanoyl-sn-glycerol 3-phosphate (15-methyl-hexadecanoyl, iso-C17) + fa11coa, Iso-C17:0 CoA Isoheptadecanoyl-CoA => CoA + 1,2-diisoheptadecanoyl-sn-glycerol 3-phosphate (15-methyl-hexadecanoyl, iso-C17) in the cytosol. isoheptadecanoyl-1-acylglycerol-3-phosphate O-acyltransferase (EC 2.3.1.51), encoded by DH59_RS15600.
- CTP + H+ + 1,2-diisoheptadecanoyl-sn-glycerol 3-phosphate (15-methyl-hexadecanoyl, iso-C17) => CDP-1,2-diisoheptadecanoylglycerol (15-methyl-hexadecanoyl, iso-C17) + Diphosphate in the cytosol. isoheptadecanoyl-phosphatidate cytidylyltransferase (EC 2.7.7.41), encoded by DH59_RS12960.
- CDP-1,2-diisoheptadecanoylglycerol (15-methyl-hexadecanoyl, iso-C17) + Glycerol 3-phosphate => CMP + H+ + Phosphatidylglycerophosphate (15-methyl-hexadecanoyl, iso-C17) in the cytosol. isoheptadecanoyl-CDPdiacylglycerolsn-glycerol-3-phosphate 3-phosphatidyltransferase (EC 2.7.8.5), encoded by DH59_RS13070.
- H2O + Phosphatidylglycerophosphate (15-methyl-hexadecanoyl, iso-C17) => Phosphatidylglycerol (15-methyl-hexadecanoyl, iso-C17) + phosphate in the cytosol. isoheptadecanoyl-Phosphatidylglycerophosphate phosphohydrolase (EC 3.1.3.27), no gene assigned.
- CDP-1,2-diisoheptadecanoylglycerol (15-methyl-hexadecanoyl, iso-C17) + L-serine => CMP + H+ + Phosphatidylserine (15-methyl-hexadecanoyl, iso-C17) in the cytosol. isoheptadecanoyl-CDPdiacylglycerol-serine O-phosphatidyltransferase (EC 2.7.8.8), no gene assigned.
- H+ + Phosphatidylserine (15-methyl-hexadecanoyl, iso-C17) => CO2 + Phosphatidylethanolamine (15-methyl-hexadecanoyl, iso-C17) in the cytosol. isoheptadecanoyl-phosphatidylserine decarboxylase (EC 4.1.1.65), no gene assigned.
- H2O + 1,2-diisoheptadecanoyl-sn-glycerol 3-phosphate (15-methyl-hexadecanoyl, iso-C17) => 1,2-Diisoheptadecanoyl-sn-glycerol + phosphate in the cytosol. isoheptadecanoyl-phosphatidic acid phosphatase (EC 3.1.3.4), no gene assigned.
- 1,2-Diisoheptadecanoyl-sn-glycerol + ATP => ADP + H+ + 1,2-diisoheptadecanoyl-sn-glycerol 3-phosphate (15-methyl-hexadecanoyl, iso-C17) in the cytosol. isoheptadecanoyl-Diacylglycerol kinase (EC 2.7.1.107), encoded by DH59_RS0104275.
- CTP + Glycerol 3-phosphate + H+ => CDPglycerol + Diphosphate in the cytosol. glycerol-3-phosphate cytidylyltransferase (EC 2.7.7.39), encoded by DH59_RS10460.
- Glycerol 3-phosphate + NAD+ <=> Dihydroxyacetone phosphate + H+ + NADH in the cytosol. Glycerol-3-Phosphate Dehydrogenase (NAD) (EC 1.1.1.94), encoded by DH59_RS14175.
- Dihydroxyacetone phosphate + H2O => glycerone + phosphate in the cytosol. Alkaline Phosphatase (EC 3.1.3.1), encoded by DH59_RS07070.
- Glycerol 3-phosphate + NADP+ => Dihydroxyacetone phosphate + H+ + NADPH in the cytosol. glycerol-3-phosphate dehydrogenase (NADP) (EC 1.1.1.94), encoded by DH59_RS14175.
- Glycerol 3-phosphate + Ubiquinone-8 => Dihydroxyacetone phosphate + Ubiquinol-8 in the cytosol. glycerol-3-phosphate dehydrogenase (ubiquinone-8) (EC 1.1.99.5), encoded by DH59_RS13150.
- Glycerol 3-phosphate + Menaquinone 8 => Dihydroxyacetone phosphate + Menaquinol 8 in the cytosol. glycerol-3-phosphate dehydrogenase (menaquinone-8) (EC 1.1.99.5), encoded by DH59_RS13150.
- 2-Demethylmenaquinone 8 + Glycerol 3-phosphate => 2-Demethylmenaquinol 8 + Dihydroxyacetone phosphate in the cytosol. glycerol-3-phosphate dehydrogenase (demethylmenaquinone-8) (EC 1.1.99.5), encoded by DH59_RS13150.
- FAD + Glycerol 3-phosphate => Dihydroxyacetone phosphate + FADH2 in the cytosol. glycerol 3 phosphate dehydrogenase FAD irreversible, encoded by DH59_RS13150.
- CDP-1,2-dioctadecanoylglycerol + L-serine => CMP + H+ + phosphatidylserine (dioctadecanoyl, n-C18:0) in the cytosol. Phosphatidylserine syntase (n-C18:0) (EC 2.7.8.8), no gene assigned.
- H+ + phosphatidylserine (dioctadecanoyl, n-C18:0) => CO2 + phosphatidylethanolamine (dioctadecanoyl, n-C18:0) in the cytosol. Phosphatidylserine decarboxylase (n-C18:0) (EC 4.1.1.65), no gene assigned.
- 1,2-Dianteisopentadecanoyl-sn-glycerol + UDPglucose <=> H+ + Monoglucosyl-1,2 dianteisopentadecanoylglycerol + UDP in the cytosol. anteisopentadecanoyl-UDP-glucosyltransferase (monoglucosyl), encoded by DH59_RS0103825.
- Monoglucosyl-1,2 dianteisopentadecanoylglycerol + UDPglucose <=> Diglucosyl-1,2 dianteisopentadecanoylglycerol + H+ + UDP in the cytosol. anteisopentadecanoyl-UDP-glucosyltransferase (diglucosyl), encoded by DH59_RS0103825.
- Acetyl-CoA + H2O + 2,3,4,5-Tetrahydrodipicolinate <=> N Acetyl L 2 amino 6 oxopimelate + CoA in the cytosol. apolipoprotein N acyl transferase (EC 2.3.1.-), encoded by 931451.3.1525.peg.
- ATP + CoA + Pimelate => AMP + Pimeloyl-CoA + Diphosphate in the cytosol. 6-carboxyhexanoate-CoA ligase (EC 6.2.1.14), no gene assigned.
- 1,2-Diacyl-sn-glycerol (didodecanoyl, n-C12:0) + ATP => ADP + H+ + 1,2-didodecanoyl-sn-glycerol 3-phosphate in the cytosol. diacylglycerol kinase (n-C12:0) (EC 2.7.1.107), encoded by DH59_RS0104275.
- 1,2-Diacyl-sn-glycerol (ditetradecanoyl, n-C14:0) + ATP => ADP + H+ + 1,2-ditetradecanoyl-sn-glycerol 3-phosphate in the cytosol. diacylglycerol kinase (n-C14:0) (EC 2.7.1.107), encoded by DH59_RS0104275.
- 1,2-Diacyl-sn-glycerol (ditetradec-7-enoyl, n-C14:1) + ATP => ADP + H+ + 1,2-ditetradec-7-enoyl-sn-glycerol 3-phosphate in the cytosol. diacylglycerol kinase (n-C14:1) (EC 2.7.1.107), encoded by DH59_RS0104275.
- 1,2-Diacyl-sn-glycerol (dihexadecanoyl, n-C16:0) + ATP => ADP + H+ + 1,2-dihexadecanoyl-sn-glycerol 3-phosphate in the cytosol. diacylglycerol kinase (n-C16:0) (EC 2.7.1.107), encoded by DH59_RS0104275.
- 1,2-Diacyl-sn-glycerol (dihexadec-9-enoyl, n-C16:1) + ATP => ADP + H+ + 1,2-dihexadec-9-enoyl-sn-glycerol 3-phosphate in the cytosol. diacylglycerol kinase (n-C16:1) (EC 2.7.1.107), encoded by DH59_RS0104275.
- 1,2-Diacyl-sn-glycerol (dioctadec-11-enoyl, n-C18:1) + ATP => ADP + H+ + 1,2-dioctadec-11-enoyl-sn-glycerol 3-phosphate in the cytosol. diacylglycerol kinase (n-C18:1) (EC 2.7.1.107), encoded by DH59_RS0104275.
- sn-Glycero-3-phosphocholine + H2O => Choline + Glycerol 3-phosphate + H+ in the cytosol. Glycerophosphodiester Phosphodiesterase (Glycerophosphocholine) (EC 3.1.4.2, 3.1.4.46), encoded by (DH59_RS15570 or DH59_RS12285) or (DH59_RS08505 or DH59_RS11525 or DH59_RS08295).
- 1,2-Dianteisopentadecanoyl-sn-glycerol + ATP => ADP + H+ + 1,2-dianteisopentadecanoyl-sn-glycerol 3-phosphate (12-methyl-tetradecanoyl, anteiso-C15) in the cytosol. anteisopentadecanoyl-Diacylglycerol kinase (EC 2.7.1.107), encoded by DH59_RS0104275.
- 1,2-Diisohexadecanoyl-sn-glycerol + ATP => ADP + H+ + 1,2-diisohexadecanoyl-sn-glycerol 3-phosphate (14-methyl-pentadecanoyl, iso-C16) in the cytosol. isohexadecanoyl-Diacylglycerol kinase (EC 2.7.1.107), encoded by DH59_RS0104275.
- 1,2-Diisopentadecanoyl-sn-glycerol + ATP => ADP + H+ + 1,2-diisopentadecanoyl-sn-glycerol 3-phosphate (13-methyl-tetradecanoyl, iso-C15) in the cytosol. isopentadecanoyl-Diacylglycerol kinase (EC 2.7.1.107), encoded by DH59_RS0104275.
- 1,2-Diisotetradecanoyl-sn-glycerol + ATP => ADP + H+ + 1,2-diisotetradecanoyl-sn-glycerol 3-phosphate (12-methyl-tridecanoyl, iso-C14) in the cytosol. isotetradecanoyl-Diacylglycerol kinase (EC 2.7.1.107), encoded by DH59_RS0104275.
- 1-Acyl-sn-glycero-3-phosphoethanolamine (n-C12:0) + H2O => laurate + sn-Glycero-3-phosphoethanolamine + H+ in the cytosol. Lysophospholipase L1 (2-acylglycerophosphoethanolamine, n-C12:0) (EC 3.1.1.5), encoded by DH59_RS13155 or DH59_RS15780.
- sn-Glycero-3-phosphoethanolamine + H2O => Ethanolamine + Glycerol 3-phosphate + H+ in the cytosol. Glycerophosphodiester phosphodiesterase (Glycerophosphoethanolamine) (EC 3.1.4.46), encoded by (DH59_RS15570 or DH59_RS12285) or (DH59_RS08505 or DH59_RS08295 or DH59_RS11525).
- 1-Acyl-sn-glycero-3-phosphoethanolamine (n-C14:0) + H2O => sn-Glycero-3-phosphoethanolamine + H+ + tetradecanoate (n-C14:0) in the cytosol. Lysophospholipase L1 (2-acylglycerophosphoethanolamine, n-C14:0) (EC 3.1.1.5), encoded by DH59_RS15780 or DH59_RS13155.
- 1-Acyl-sn-glycero-3-phosphoethanolamine (n-C14:1) + H2O => sn-Glycero-3-phosphoethanolamine + H+ + tetradecenoate (n-C14:1) in the cytosol. Lysophospholipase L1 (2-acylglycerophosphoethanolamine, n-C14:1) (EC 3.1.1.5), encoded by DH59_RS15780 or DH59_RS13155.
- 1-Acyl-sn-glycero-3-phosphoethanolamine (n-C16:0) + H2O => sn-Glycero-3-phosphoethanolamine + H+ + Hexadecanoate (n-C16:0) in the cytosol. Lysophospholipase L1 (2-acylglycerophosphoethanolamine, n-C16:0) (EC 3.1.1.5), encoded by DH59_RS15780 or DH59_RS13155.
- 1-Acyl-sn-glycero-3-phosphoethanolamine (n-C16:1) + H2O => sn-Glycero-3-phosphoethanolamine + H+ + Hexadecenoate (n-C16:1) in the cytosol. Lysophospholipase L1 (2-acylglycerophosphoethanolamine, n-C16:1) (EC 3.1.1.5), encoded by DH59_RS15780 or DH59_RS13155.
- 1-Acyl-sn-glycero-3-phosphoethanolamine (n-C18:0) + H2O => sn-Glycero-3-phosphoethanolamine + H+ + octadecanoate (n-C18:0) in the cytosol. Lysophospholipase L1 (2-acylglycerophosphoethanolamine, n-C18:0) (EC 3.1.1.5), encoded by DH59_RS13155 or DH59_RS15780.
- 1-Acyl-sn-glycero-3-phosphoethanolamine (n-C18:1) + H2O => sn-Glycero-3-phosphoethanolamine + H+ + octadecenoate (n-C18:1) in the cytosol. Lysophospholipase L1 (2-acylglycerophosphoethanolamine, n-C18:1) (EC 3.1.1.5), encoded by DH59_RS13155 or DH59_RS15780.
- 1-Acyl-sn-glycero-3-phosphoglycerol (n-C12:0) + H2O => laurate + Glycerophosphoglycerol + H+ in the cytosol. Lysophospholipase L1 (2-acylglycerophosphoglycerol, n-C12:0) (EC 3.1.1.5), encoded by DH59_RS15780 or DH59_RS13155.
- Glycerophosphoglycerol + H2O => Glycerol 3-phosphate + Glycerol + H+ in the cytosol. Glycerophosphodiester phosphodiesterase (Glycerophosphoglycerol) (EC 3.1.4.46), encoded by (DH59_RS12285 or DH59_RS15570) or (DH59_RS08295 or DH59_RS11525 or DH59_RS08505).
- 1-Acyl-sn-glycero-3-phosphoglycerol (n-C14:0) + H2O => Glycerophosphoglycerol + H+ + tetradecanoate (n-C14:0) in the cytosol. Lysophospholipase L1 (2-acylglycerophosphoglycerol, n-C14:0) (EC 3.1.1.5), encoded by DH59_RS15780 or DH59_RS13155.
- 1-Acyl-sn-glycero-3-phosphoglycerol (n-C14:1) + H2O => Glycerophosphoglycerol + H+ + tetradecenoate (n-C14:1) in the cytosol. Lysophospholipase L1 (2-acylglycerophosphoglycerol, n-C14:1) (EC 3.1.1.5), encoded by DH59_RS15780 or DH59_RS13155.
- 1-Acyl-sn-glycero-3-phosphoglycerol (n-C16:0) + H2O => Glycerophosphoglycerol + H+ + Hexadecanoate (n-C16:0) in the cytosol. Lysophospholipase L1 (2-acylglycerophosphoglycerol, n-C16:0) (EC 3.1.1.5), encoded by DH59_RS15780 or DH59_RS13155.
- 1-Acyl-sn-glycero-3-phosphoglycerol (n-C16:1) + H2O => Glycerophosphoglycerol + H+ + Hexadecenoate (n-C16:1) in the cytosol. Lysophospholipase L1 (2-acylglycerophosphoglycerol, n-C16:1) (EC 3.1.1.5), encoded by DH59_RS13155 or DH59_RS15780.
- 1-Acyl-sn-glycero-3-phosphoglycerol (n-C18:0) + H2O => Glycerophosphoglycerol + H+ + octadecanoate (n-C18:0) in the cytosol. Lysophospholipase L1 (2-acylglycerophosphoglycerol, n-C18:0) (EC 3.1.1.5), encoded by DH59_RS13155 or DH59_RS15780.
- 1-Acyl-sn-glycero-3-phosphoglycerol (n-C18:1) + H2O => Glycerophosphoglycerol + H+ + octadecenoate (n-C18:1) in the cytosol. Lysophospholipase L1 (2-acylglycerophosphoglycerol, n-C18:1) (EC 3.1.1.5), encoded by DH59_RS13155 or DH59_RS15780.
- 2-dodecanoyl-sn-glycerol 3-phosphate + H2O => laurate + Glycerol 3-phosphate + 2 H+ in the cytosol. Lysophospholipase L2 (2-acylglycerophosphotidate, n-C12:0) (EC 3.1.1.5), encoded by DH59_RS15780 or DH59_RS13155.
- 2-tetradecanoyl-sn-glycerol 3-phosphate + H2O => Glycerol 3-phosphate + 2 H+ + tetradecanoate (n-C14:0) in the cytosol. Lysophospholipase L2 (2-acylglycerophosphotidate, n-C14:0) (EC 3.1.1.5), encoded by DH59_RS13155 or DH59_RS15780.
- 2-tetradec-7-enoyl-sn-glycerol 3-phosphate + H2O => Glycerol 3-phosphate + 2 H+ + tetradecenoate (n-C14:1) in the cytosol. Lysophospholipase L2 (2-acylglycerophosphotidate, n-C14:1) (EC 3.1.1.5), encoded by DH59_RS13155 or DH59_RS15780.
- 2-hexadecanoyl-sn-glycerol 3-phosphate + H2O => Glycerol 3-phosphate + 2 H+ + Hexadecanoate (n-C16:0) in the cytosol. Lysophospholipase L2 (2-acylglycerophosphotidate, n-C16:0) (EC 3.1.1.5), encoded by DH59_RS15780 or DH59_RS13155.
- 2-hexadec-9-enoyl-sn-glycerol 3-phosphate + H2O => Glycerol 3-phosphate + 2 H+ + Hexadecenoate (n-C16:1) in the cytosol. Lysophospholipase L2 (2-acylglycerophosphotidate, n-C16:1) (EC 3.1.1.5), encoded by DH59_RS15780 or DH59_RS13155.
- 2-octadecanoyl-sn-glycerol 3-phosphate + H2O => Glycerol 3-phosphate + 2 H+ + octadecanoate (n-C18:0) in the cytosol. Lysophospholipase L2 (2-acylglycerophosphotidate, n-C18:0) (EC 3.1.1.5), encoded by DH59_RS13155 or DH59_RS15780.
- 2-octadec-11-enoyl-sn-glycerol 3-phosphate + H2O => Glycerol 3-phosphate + 2 H+ + octadecenoate (n-C18:1) in the cytosol. Lysophospholipase L2 (2-acylglycerophosphotidate, n-C18:1) (EC 3.1.1.5), encoded by DH59_RS13155 or DH59_RS15780.
- 2-Acyl-sn-glycero-3-phosphoethanolamine (n-C12:0) + H2O => laurate + sn-Glycero-3-phosphoethanolamine + H+ in the cytosol. Lysophospholipase L2 (2-acylglycerophosphoethanolamine, n-C12:0) (EC 3.1.1.5), encoded by DH59_RS15780 or DH59_RS13155.
- 2-Acyl-sn-glycero-3-phosphoethanolamine (n-C14:0) + H2O => sn-Glycero-3-phosphoethanolamine + H+ + tetradecanoate (n-C14:0) in the cytosol. Lysophospholipase L2 (2-acylglycerophosphoethanolamine, n-C14:0) (EC 3.1.1.5), encoded by DH59_RS13155 or DH59_RS15780.
- 2-Acyl-sn-glycero-3-phosphoethanolamine (n-C14:1) + H2O => sn-Glycero-3-phosphoethanolamine + H+ + tetradecenoate (n-C14:1) in the cytosol. Lysophospholipase L2 (2-acylglycerophosphoethanolamine, n-C14:1) (EC 3.1.1.5), encoded by DH59_RS15780 or DH59_RS13155.
- 2-Acyl-sn-glycero-3-phosphoethanolamine (n-C16:0) + H2O => sn-Glycero-3-phosphoethanolamine + H+ + Hexadecanoate (n-C16:0) in the cytosol. Lysophospholipase L2 (2-acylglycerophosphoethanolamine, n-C16:0) (EC 3.1.1.5), encoded by DH59_RS13155 or DH59_RS15780.
- 2-Acyl-sn-glycero-3-phosphoethanolamine (n-C16:1) + H2O => sn-Glycero-3-phosphoethanolamine + H+ + Hexadecenoate (n-C16:1) in the cytosol. Lysophospholipase L2 (2-acylglycerophosphoethanolamine, n-C16:1) (EC 3.1.1.5), encoded by DH59_RS15780 or DH59_RS13155.
- 2-Acyl-sn-glycero-3-phosphoethanolamine (n-C18:0) + H2O => sn-Glycero-3-phosphoethanolamine + H+ + octadecanoate (n-C18:0) in the cytosol. Lysophospholipase L2 (2-acylglycerophosphoethanolamine, n-C18:0) (EC 3.1.1.5), encoded by DH59_RS13155 or DH59_RS15780.
- 2-Acyl-sn-glycero-3-phosphoethanolamine (n-C18:1) + H2O => sn-Glycero-3-phosphoethanolamine + H+ + octadecenoate (n-C18:1) in the cytosol. Lysophospholipase L2 (2-acylglycerophosphoethanolamine, n-C18:1) (EC 3.1.1.5), encoded by DH59_RS15780 or DH59_RS13155.
- 2-Acyl-sn-glycero-3-phosphoglycerol (n-C12:0) + H2O => laurate + Glycerophosphoglycerol + H+ in the cytosol. Lysophospholipase L2 (2-acylglycerophosphoglycerol, n-C12:0) (EC 3.1.1.5), encoded by DH59_RS15780 or DH59_RS13155.
- 2-Acyl-sn-glycero-3-phosphoglycerol (n-C14:0) + H2O => Glycerophosphoglycerol + H+ + tetradecanoate (n-C14:0) in the cytosol. Lysophospholipase L2 (2-acylglycerophosphoglycerol, n-C14:0) (EC 3.1.1.5), encoded by DH59_RS13155 or DH59_RS15780.
- 2-Acyl-sn-glycero-3-phosphoglycerol (n-C14:1) + H2O => Glycerophosphoglycerol + H+ + tetradecenoate (n-C14:1) in the cytosol. Lysophospholipase L2 (2-acylglycerophosphoglycerol, n-C14:1) (EC 3.1.1.5), encoded by DH59_RS15780 or DH59_RS13155.
- 2-Acyl-sn-glycero-3-phosphoglycerol (n-C16:0) + H2O => Glycerophosphoglycerol + H+ + Hexadecanoate (n-C16:0) in the cytosol. Lysophospholipase L2 (2-acylglycerophosphoglycerol, n-C16:0) (EC 3.1.1.5), encoded by DH59_RS13155 or DH59_RS15780.
- 2-Acyl-sn-glycero-3-phosphoglycerol (n-C16:1) + H2O => Glycerophosphoglycerol + H+ + Hexadecenoate (n-C16:1) in the cytosol. Lysophospholipase L2 (2-acylglycerophosphoglycerol, n-C16:1) (EC 3.1.1.5), encoded by DH59_RS15780 or DH59_RS13155.
- 2-Acyl-sn-glycero-3-phosphoglycerol (n-C18:0) + H2O => Glycerophosphoglycerol + H+ + octadecanoate (n-C18:0) in the cytosol. Lysophospholipase L2 (2-acylglycerophosphoglycerol, n-C18:0) (EC 3.1.1.5), encoded by DH59_RS15780 or DH59_RS13155.
- 2-Acyl-sn-glycero-3-phosphoglycerol (n-C18:1) + H2O => Glycerophosphoglycerol + H+ + octadecenoate (n-C18:1) in the cytosol. Lysophospholipase L2 (2-acylglycerophosphoglycerol, n-C18:1) (EC 3.1.1.5), encoded by DH59_RS13155 or DH59_RS15780.